One subsystem of PP2016-00593DR3_Data3Model_Photoautotrophy (Apolinario8/UC_projeto), a genome-scale metabolic model of an organism or community that the file does not name: 6 reactions and 7 genes.
The model file names no subsystems; reactions are grouped by the subsystem or pathway that their identifiers have in BiGG, VMH, KEGG or MetaCyc, so a group may be only a fragment of its pathway.

1. S-adenosylmethioninamine:spermidine 3-aminopropyltransferase, EC 2.5.1.16, 2.5.1.22
   5-Methylthioadenosine + H+ + Spermine ⇌ S-Adenosylmethioninamine + Spermidine  (chloroplast)
   Genes: maker_Scaffold_369-snap-gene-0.129

2. spermidine dehydrogenase
   H2O + O2 + Spermidine → 1,3-Diaminopropane + 4-Aminobutanal + Hydrogen peroxide  (chloroplast)
   Genes: maker_Scaffold_65-snap-gene-0.312

3. primary-amine oxidase
   1,3-Diaminopropane + H2O + O2 → beta-Aminopropion aldehyde + Hydrogen peroxide + Ammonium  (chloroplast)
   Genes: maker_Scaffold_243-augustus-gene-0.221

4. 3-aminopropanal:NAD+ oxidoreductase
   beta-Aminopropion aldehyde + H2O + Nicotinamide adenine dinucleotide → beta-Alanine + 2 H+ + Nicotinamide adenine dinucleotide - reduced  (chloroplast)
   Genes: (genemark_Scaffold_1312-abinit-gene-0.9) or (maker_Scaffold_609-augustus-gene-0.65)

5. beta-Alanine dipeptidase, EC 3.4.13.20, 3.4.13.5
   Anserine + H2O → beta-Alanine + N(pai)-Methyl-L-histidine  (cytoplasm)
   Genes: maker_Scaffold_214-augustus-gene-0.284

6. Histidine dipeptidase
   L-Carnosine + H2O → beta-Alanine + L-Histidine  (chloroplast)
   Genes: maker_Scaffold_20-augustus-gene-0.58

Subsystem: beta-Alanine metabolism